miBC2022_Anaerocaecibacter_muris_CLA_AA_M11-draft (thh32/MiMiC2): genome-scale metabolic model of an organism or community that the file does not name
File miBC2022_Anaerocaecibacter_muris_CLA_AA_M11-draft.xml in the GitHub repository thh32/MiMiC2.

The model has 730 reactions, 807 metabolites and 253 genes. Metabolites by compartment: cytosol 726, extracellular space 80, periplasm 1.

Subsystems (reactions, genes):
- Exchange and demand reactions: 81, 0
- Reactions with no subsystem: 68, 22
- L-tryptophan degradation X (mammalian, via tryptamine): 47, 4
- serotonin degradation: 44, 4
- noradrenaline and adrenaline degradation: 44, 4
- MUC-GLYCAN DEG: 44, 3
- putrescine degradation III: 43, 2
- dopamine degradation: 43, 2
- aromatic biogenic amine degradation (bacteria): 43, 2
- glycolysis I (from glucose 6-phosphate): 42, 10
- stachyose degradation: 39, 6
- glycolysis II (from fructose 6-phosphate): 38, 9
- glycolysis III (from glucose): 38, 10
- Entner-Doudoroff pathway III (semi-phosphorylative): 38, 7
- Bifidobacterium shunt: 34, 10
- BIFIDOSHUNT2: 34, 10
- formaldehyde assimilation II (assimilatory RuMP Cycle): 34, 5
- melibiose degradation: 30, 2
- ethanol degradation IV: 28, 2
- formaldehyde assimilation III (dihydroxyacetone cycle): 27, 6
- sphingosine and sphingosine-1-phosphate metabolism: 26, 3
- histamine degradation: 26, 2
- ethanol degradation II: 26, 3
- phytol degradation: 26, 3
- heterolactic fermentation: 25, 12
- Rubisco shunt: 25, 5
- octane oxidation: 25, 1
- fatty acid alpha-oxidation I (plants): 25, 1
- alkane oxidation: 25, 1
- ethanol degradation III: 25, 1
- fatty acid alpha-oxidation II: 25, 1
- ceramide degradation by alpha-oxidation: 25, 1
- ceramide and sphingolipid recycling and degradation (yeast): 25, 1
- mitochondrial NADPH production (yeast): 25, 1
- hypotaurine degradation: 25, 1
- limonene degradation IV (anaerobic): 25, 1
- 1,3-propanediol biosynthesis (engineered): 24, 4
- L-isoleucine biosynthesis I (from threonine): 23, 6
- gluconeogenesis I: 23, 12
- Calvin-Benson-Bassham cycle: 23, 6
- L-isoleucine biosynthesis III: 21, 4
- L-valine biosynthesis: 21, 4
- glycogen degradation I: 21, 5
- glycolysis V (Pyrococcus): 21, 6
- L-phenylalanine degradation IV (mammalian, via side chain): 21, 3
- tRNA charging: 20, 24
- pyruvate fermentation to isobutanol (engineered): 19, 5
- pentose phosphate pathway (non-oxidative branch) II: 19, 4
- salidroside biosynthesis: 19, 3
- gluconeogenesis III: 18, 8
- L-tryptophan degradation VI (via tryptamine): 18, 1
- melatonin degradation II: 18, 1
- TYR-DEG-4HPAC: 18, 1
- sucrose biosynthesis II: 17, 5
- anaerobic energy metabolism (invertebrates, cytosol): 16, 4
- phosphatidylethanolamine biosynthesis I: 16, 1
- L-isoleucine biosynthesis II: 15, 4
- L-isoleucine biosynthesis IV: 15, 4
- mixed acid fermentation: 15, 8
- alpha-tomatine degradation: 14, 2
- linamarin degradation: 14, 2
- coumarin biosynthesis (via 2-coumarate): 14, 2
- lotaustralin degradation: 14, 2
- cellulose degradation II (fungi): 14, 2
- linustatin bioactivation: 14, 2
- neolinustatin bioactivation: 14, 2
- firefly bioluminescence: 14, 2
- D-galactose degradation I (Leloir pathway): 14, 4
- starch biosynthesis: 14, 6
- pentose phosphate pathway (non-oxidative branch): 14, 2
- lactose degradation II: 14, 1
- xyloglucan degradation II (exoglucanase): 14, 1
- starch degradation I: 13, 3
- L-histidine biosynthesis: 13, 8
- LNT-DEGRADATION: 13, 5
- methylerythritol phosphate pathway I: 13, 6
- methylerythritol phosphate pathway II: 13, 6
- Entner-Doudoroff pathway II (non-phosphorylative): 12, 4
- glycogen degradation II: 12, 3
- starch degradation V: 12, 3
- L-arginine biosynthesis III (via N-acetyl-L-citrulline): 11, 7
- pentose phosphate pathway (partial): 11, 2
- mandelate degradation I: 11, 1
- EXC-STARCH-N27: 10, 27
- C4 photosynthetic carbon assimilation cycle, NAD-ME type: 10, 6
- C4 photosynthetic carbon assimilation cycle, PEPCK type: 10, 6
- purine nucleobases degradation II (anaerobic): 10, 6
- L-arginine biosynthesis II (acetyl cycle): 10, 8
- UMP biosynthesis II: 10, 7
- sucrose degradation II (sucrose synthase): 10, 3
- FOLATE-SYN-GS1: 10, 2
- PEPTIDOGLYCANSYN-PWY2: 10, 7
- glycogen biosynthesis I (from ADP-D-Glucose): 10, 5
- glycogen biosynthesis III (from alpha-maltose 1-phosphate): 10, 3
- UMP biosynthesis I: 9, 7
- L-arginine biosynthesis IV (archaebacteria): 9, 8
- UMP biosynthesis III: 9, 7
- sucrose degradation IV (sucrose phosphorylase): 9, 2
- starch degradation III: 9, 3
- L-aspartate degradation II: 8, 3
- UDP-N-acetyl-D-galactosamine biosynthesis II: 8, 4
- L-lysine biosynthesis I: 8, 6
- L-lysine biosynthesis VI: 8, 6
- m-cresol degradation: 8, 1
- 2,5-xylenol and 3,5-xylenol degradation: 8, 1
- starch degradation II: 8, 2
- pyruvate fermentation to (R)-acetoin I: 7, 1
- pyruvate fermentation to (R)-acetoin II: 7, 1
- pyruvate fermentation to (S)-acetoin: 7, 1
- D-galactose detoxification: 7, 2
- L-asparagine degradation III (mammalian): 7, 2
- L-aspartate degradation I: 7, 2
- L-aspartate biosynthesis: 7, 2
- L-glutamate degradation II: 7, 2
- sulfolactate degradation III: 7, 2
- (R)-cysteate degradation: 7, 2
- coenzyme M biosynthesis II: 7, 2
- L-lysine biosynthesis II: 7, 5
- pyruvate fermentation to butanol I: 7, 4
- UDP-N-acetyl-D-glucosamine biosynthesis II: 7, 3
- UDP-N-acetyl-D-glucosamine biosynthesis I: 7, 3
- sucrose degradation V (sucrose alpha-glucosidase): 7, 4
- L-rhamnose degradation I: 7, 3
- pyridine nucleotide cycling (plants): 6, 3
- L-ornithine biosynthesis I: 6, 4
- UDP-alpha-D-glucose biosynthesis I: 6, 2
- formaldehyde assimilation I (serine pathway): 6, 4
- L-lysine biosynthesis III: 6, 4
- L-cysteine biosynthesis I: 6, 2
- seleno-amino acid biosynthesis (plants): 6, 2
- peptidoglycan recycling I: 6, 4
- UDP-N-acetylmuramoyl-pentapeptide biosynthesis II (lysine-containing): 6, 5
- UDP-N-acetylmuramoyl-pentapeptide biosynthesis I (meso-diaminopimelate containing): 6, 5
- UDP-N-acetylmuramoyl-pentapeptide biosynthesis III (meso-diaminopimelate containing): 6, 5
- L-tryptophan degradation V (side chain pathway): 6, 3
- UDP-N-acetyl-D-galactosamine biosynthesis III: 6, 2
- sucrose degradation III (sucrose invertase): 6, 3
- glucosylglycerol biosynthesis: 6, 2
- lactose degradation III: 6, 1
- 1,3-dimethylbenzene degradation to 3-methylbenzoate: 6, 1
- 1,4-dimethylbenzene degradation to 4-methylbenzoate: 6, 1
- 3-chlorotoluene degradation II: 6, 1
- benzoate biosynthesis II (CoA-independent, non-beta-oxidative): 6, 1
- salicortin biosynthesis: 6, 1
- salicin biosynthesis: 6, 1
- D-phenylglycine degradation: 6, 1
- toluene degradation to benzoate: 6, 1
- phosphate acquisition: 5, 1
- adenosine ribonucleotides de novo biosynthesis: 5, 3
- UTP and CTP de novo biosynthesis: 5, 4
- glycine betaine degradation I: 5, 2
- acetylene degradation: 5, 5
- ethanolamine utilization: 5, 5
- (S)-lactate fermentation to propanoate, acetate and hydrogen: 5, 3
- nitrate reduction VI (assimilatory): 5, 3
- nitrate reduction V (assimilatory): 5, 3
- TCA cycle IV (2-oxoglutarate decarboxylase): 5, 3
- tetrahydromonapterin biosynthesis: 5, 1
- erythro-tetrahydrobiopterin biosynthesis I: 5, 1
- 6-hydroxymethyl-dihydropterin diphosphate biosynthesis I: 5, 1
- preQ0 biosynthesis: 5, 1
- threo-tetrahydrobiopterin biosynthesis: 5, 1
- drosopterin and aurodrosopterin biosynthesis: 5, 1
- 6-hydroxymethyl-dihydropterin diphosphate biosynthesis IV (Plasmodium): 5, 1
- ethylene glycol biosynthesis (engineered): 5, 3
- chitin derivatives degradation: 5, 3
- GDP-mannose biosynthesis: 5, 2
- folate transformations I: 5, 3
- folate transformations II: 5, 3
- glucose and glucose-1-phosphate degradation: 5, 1
- trehalose degradation V: 5, 1
- GDP-glucose biosynthesis: 5, 1
- streptomycin biosynthesis: 5, 1
- CDP-6-deoxy-D-gulose biosynthesis: 5, 1
- diethylphosphate degradation: 5, 1
- NAD phosphorylation and dephosphorylation: 5, 1
- 5-aminoimidazole ribonucleotide biosynthesis I: 5, 5
- inosine-5'-phosphate biosynthesis I: 5, 3
- inosine-5'-phosphate biosynthesis II: 5, 3
- IMPSYN-HIGH-HCO3: 5, 3
- guanosine ribonucleotides de novo biosynthesis: 5, 2
- L-threonine degradation III (to methylglyoxal): 5, 3
- phenylethanol biosynthesis: 5, 3
- peptidoglycan maturation (meso-diaminopimelate containing): 5, 2
- poly(ribitol phosphate) wall teichoic acid biosynthesis I (B. subtilis): 4, 22
- poly(ribitol phosphate) wall teichoic acid biosynthesis II (S. aureus): 4, 22
- poly(glycerol phosphate) wall teichoic acid biosynthesis: 4, 22
- NAD salvage pathway V (PNC V cycle): 4, 2
- NAD salvage pathway I (PNC VI cycle): 4, 2
- L-threonine degradation IV: 4, 3
- pyruvate fermentation to ethanol III: 4, 4
- 2'-deoxy-alpha-D-ribose 1-phosphate degradation: 4, 3
- L-glutamine biosynthesis III: 4, 2
- mycolyl-arabinogalactan-peptidoglycan complex biosynthesis: 4, 2
- L-homoserine biosynthesis: 4, 3
- L-tyrosine degradation III: 4, 4
- L-phenylalanine degradation III: 4, 4
- 4-hydroxybenzoate biosynthesis I (eukaryotes): 4, 2
- traumatin and (Z)-3-hexen-1-yl acetate biosynthesis: 4, 2
- detoxification of reactive carbonyls in chloroplasts: 4, 2
- N-acetylglucosamine degradation I: 4, 2
- D-sorbitol biosynthesis I: 4, 1
- 1,5-anhydrofructose degradation: 4, 1
- sucrose biosynthesis III: 4, 1
- formaldehyde oxidation I: 4, 1
- N10-formyl-tetrahydrofolate biosynthesis: 4, 2
- sedoheptulose bisphosphate bypass: 4, 1
- N-acetyl-D-galactosamine degradation: 4, 4
- D-galactosamine and N-acetyl-D-galactosamine degradation: 4, 4
- 5-aminoimidazole ribonucleotide biosynthesis II: 4, 5
- inosine-5'-phosphate biosynthesis III: 4, 3
- L-valine degradation II: 4, 3
- L-leucine degradation III: 4, 3
- L-isoleucine degradation II: 4, 3
- anteiso-branched-chain fatty acid biosynthesis: 4, 2
- odd iso-branched-chain fatty acid biosynthesis: 4, 2
- even iso-branched-chain fatty acid biosynthesis: 4, 2
- methylglyoxal degradation VI: 4, 2
- ethylene glycol degradation: 4, 2
- L-lactaldehyde degradation (anaerobic): 4, 2
- FUCDEGRA-NP: 4, 2
- pyridoxal 5'-phosphate biosynthesis I: 4, 3
- phenylethylamine degradation I: 4, 1
- bile acids deconjugation: 4, 1
- ferulate and sinapate biosynthesis: 4, 1
- superoxide radicals degradation: 3, 1
- methanol oxidation to formaldehyde IV: 3, 1
- UTP and CTP dephosphorylation II: 3, 24
- UTP and CTP dephosphorylation I: 3, 24
- pyrimidine deoxyribonucleotides biosynthesis from CTP: 3, 23
- reductive TCA cycle I: 3, 2
- methylgallate degradation: 3, 3
- protocatechuate degradation I (meta-cleavage pathway): 3, 3
- L-threonine degradation I: 3, 3
- L-serine degradation: 3, 1
- ethanol degradation I: 3, 3
- pyruvate fermentation to ethanol I: 3, 3
- L-glutamate biosynthesis I: 3, 4
- methylaspartate cycle: 3, 3
- L-glutamine biosynthesis I: 3, 1
- nitrate reduction II (assimilatory): 3, 1
- ammonia assimilation cycle II: 3, 1
- UDP-alpha-D-galactose biosynthesis: 3, 1
- ppGpp biosynthesis: 3, 1
- dipicolinate biosynthesis: 3, 3
- L-phenylalanine degradation II (anaerobic): 3, 2
- L-phenylalanine biosynthesis I: 3, 2
- L-phenylalanine degradation VI (Stickland reaction): 3, 2
- L-histidine degradation V: 3, 3
- CMP-legionaminate biosynthesis I: 3, 2
- L-cysteine biosynthesis IX (Trichomonas vaginalis): 3, 2
- reductive acetyl coenzyme A pathway I (homoacetogenic bacteria): 3, 2
- formate assimilation into 5,10-methylenetetrahydrofolate: 3, 2
- folate polyglutamylation: 3, 2
- LWP-GS: 3, 2
- uracil degradation I (reductive): 3, 1
- thymine degradation: 3, 1
- urea cycle: 3, 3
- L-alanine biosynthesis I: 3, 1
- L-isoleucine degradation I: 3, 1
- L-leucine degradation I: 3, 1
- L-leucine biosynthesis: 3, 1
- L-isoleucine biosynthesis V: 3, 1
- L-leucine degradation IV (Stickland reaction): 3, 1
- L-valine degradation III (oxidative Stickland reaction): 3, 1
- PWY-8184: 3, 1
- L-leucine degradation V (oxidative Stickland reaction): 3, 1
- L-valine degradation I: 3, 1
- trehalose biosynthesis IV: 3, 1
- Entner-Doudoroff shunt: 3, 3
- cyanide detoxification I: 3, 1
- cyanide degradation: 3, 1
- phosphopantothenate biosynthesis I: 3, 1
- phosphopantothenate biosynthesis II: 3, 1
- coenzyme A biosynthesis I (prokaryotic): 3, 1
- thiazole component of thiamine diphosphate biosynthesis II: 3, 3
- thiazole component of thiamine diphosphate biosynthesis I: 3, 3
- THIAZOLE-SYN-GS1: 3, 3
- thioredoxin pathway: 3, 1
- L-methionine degradation III: 2, 3
- pyruvate fermentation to ethanol II: 2, 3
- butanol and isobutanol biosynthesis (engineered): 2, 3
- arsenic detoxification (yeast): 2, 23
- arsenate detoxification III (mycothiol): 2, 23
- pyrimidine deoxyribonucleotides de novo biosynthesis III: 2, 23
- oleandomycin activation/inactivation: 2, 22
- arsenate detoxification II: 2, 23
- PI-ABC-TRANS: 2, 25
- polyphosphate metabolism: 2, 1
- ethylene biosynthesis I (plants): 2, 2
- L-methionine degradation I (to L-homocysteine): 2, 2
- S-adenosyl-L-methionine cycle II: 2, 2
- 2'-deoxymugineic acid phytosiderophore biosynthesis: 2, 2
- S-adenosyl-L-methionine salvage I: 2, 2
- S-adenosyl-L-methionine biosynthesis: 2, 2
- NAD biosynthesis from 2-amino-3-carboxymuconate semialdehyde: 2, 1
- NAD salvage pathway II (PNC IV cycle): 2, 1
- NAD de novo biosynthesis I (from aspartate): 2, 1
- L-carnitine degradation III: 2, 3
- chitin degradation to ethanol: 2, 3
- L-malate degradation II: 2, 3
- C4 photosynthetic carbon assimilation cycle, NADP-ME type: 2, 3
- hypoglycin biosynthesis: 2, 2
- L-threonine degradation V: 2, 2
- 2-aminoethylphosphonate degradation I: 2, 2
- 2-hydroxypenta-2,4-dienoate degradation: 2, 2
- triethylamine degradation: 2, 2
- 2-deoxy-D-ribose degradation I: 2, 2
- sulfoacetaldehyde degradation IV: 2, 2
- methanogenesis from acetate: 2, 2
- L-lysine fermentation to acetate and butanoate: 2, 2
- gallate degradation III (anaerobic): 2, 2
- acetate and ATP formation from acetyl-CoA I: 2, 2
- sulfoacetaldehyde degradation I: 2, 2
- pyruvate fermentation to acetate II: 2, 2
- sulfolactate degradation II: 2, 2
- L-ornithine biosynthesis II: 2, 2
- L-glutamate biosynthesis II: 2, 2
- L-glutamate biosynthesis III: 2, 2
- L-glutamate degradation X: 2, 2
- L-asparagine biosynthesis I: 2, 3
- L-citrulline biosynthesis: 2, 3
- L-asparagine biosynthesis III (tRNA-dependent): 2, 3
- glutaminyl-tRNAgln biosynthesis via transamidation: 2, 4
- L-arabinose degradation III: 2, 2
- D-xylose degradation III: 2, 2
- D-xylose degradation V: 2, 2
- purine nucleobases degradation I (anaerobic): 2, 2
- glyoxylate cycle: 2, 2
- pyruvate fermentation to propanoate I: 2, 2
- incomplete reductive TCA cycle: 2, 2
- reductive TCA cycle II: 2, 2
- TCA cycle II (plants and fungi): 2, 2
- TCA cycle III (animals): 2, 2
- TCA cycle V (2-oxoglutarate synthase): 2, 2
- TCA cycle I (prokaryotic): 2, 2
- ectoine biosynthesis: 2, 2
- 3-dehydroquinate biosynthesis II (archaea): 2, 2
- spermidine biosynthesis II: 2, 2
- norspermidine biosynthesis: 2, 2
- grixazone biosynthesis: 2, 2
- L-methionine biosynthesis IV: 2, 2
- platensimycin biosynthesis: 2, 2
- PWY-6559-2: 2, 2
- CMP phosphorylation: 2, 2
- dissimilatory sulfate reduction I (to hydrogen sufide)): 2, 1
- PWY1ZNC-1: 2, 1
- sulfite oxidation III: 2, 1
- sulfate activation for sulfonation: 2, 1
- assimilatory sulfate reduction III: 2, 1
- selenate reduction: 2, 1
- assimilatory sulfate reduction II: 2, 1
- SO4ASSIM-PWY2: 2, 1
- (S)-reticuline biosynthesis I: 2, 1
- rosmarinic acid biosynthesis I: 2, 1
- L-tryptophan degradation VIII (to tryptophol): 2, 1
- L-tyrosine degradation II: 2, 1
- indole-3-acetate biosynthesis II: 2, 1
- 4-hydroxyphenylpyruvate biosynthesis: 2, 1
- L-tyrosine degradation IV (to 4-methylphenol): 2, 1
- atromentin biosynthesis: 2, 1
- L-tyrosine degradation V (Stickland reaction): 2, 1
- indole-3-acetate biosynthesis VI (bacteria): 2, 1
- L-tryptophan degradation IV (via indole-3-lactate): 2, 1
- L-tyrosine degradation I: 2, 1
- L-tyrosine biosynthesis I: 2, 1
- L-phenylalanine biosynthesis III (cytosolic, plants): 2, 2
- pyruvate fermentation to lactate: 2, 1
- glycine biosynthesis IV: 2, 1
- chitin degradation I (archaea): 2, 1
- putrescine degradation I: 2, 1
- L-lysine degradation I: 2, 1
- putrescine degradation IV: 2, 1
- putrescine degradation V: 2, 1
- L-lysine degradation X: 2, 1
- glycine biosynthesis I: 2, 1
- photorespiration: 2, 1
- glycine betaine degradation II (mammalian): 2, 1
- dTMP de novo biosynthesis (mitochondrial): 2, 1
- PRPP biosynthesis: 2, 1
- purine ribonucleosides degradation: 2, 1
- galactitol degradation: 2, 3
- lactose and galactose degradation I: 2, 3
- pyrimidine ribonucleosides salvage II: 2, 1
- pyrimidine ribonucleosides salvage III: 2, 1
- canavanine biosynthesis: 2, 2
- trans, trans-farnesyl diphosphate biosynthesis: 2, 0
- mevalonate pathway II (archaea): 2, 0
- mono-trans, poly-cis decaprenyl phosphate biosynthesis: 2, 0
- all-trans-farnesol biosynthesis: 2, 0
- bisabolene biosynthesis (engineered): 2, 0
- isoprene biosynthesis II (engineered): 2, 0
- mevalonate pathway III (archaea): 2, 0
- mevalonate pathway IV (archaea): 2, 0
- mevalonate pathway I: 2, 0
- inosine 5'-phosphate degradation: 2, 1
- adenosine nucleotides degradation I: 2, 1
- pyruvate fermentation to butanol II (engineered): 2, 1
- formaldehyde oxidation VII (THF pathway): 2, 1
- 4-hydroxymandelate degradation: 2, 1
- 4-hydroxybenzoate biosynthesis IV (plants): 2, 1
- 4-nitrotoluene degradation I: 2, 2
- p-cymene degradation to p-cumate: 2, 2
- (-)-dehydrodiconiferyl alcohol degradation: 2, 2
- L-threonine biosynthesis: 2, 1
- trehalose degradation VI (periplasmic): 2, 0
- tetrahydrofolate salvage from 5,10-methenyltetrahydrofolate: 2, 1
- chorismate biosynthesis from 3-dehydroquinate: 2, 2
- glycerol degradation III: 2, 2
- (S)-propane-1,2-diol degradation: 2, 3
- heme degradation I: 2, 1
- L-serine biosynthesis I: 2, 1
- mRNA capping I: 2, 2
- glycogen biosynthesis II (from UDP-D-Glucose): 2, 1
- trans-4-hydroxy-L-proline degradation I: 2, 3
- [2Fe-2S] iron-sulfur cluster biosynthesis: 2, 2
- bis(guanylyl molybdopterin) cofactor sulfurylation: 2, 2
- cytidylyl molybdenum cofactor sulfurylation: 2, 2
- glycolate and glyoxylate degradation I: 1, 1
- pyruvate fermentation to acetoin III: 1, 1
- pyruvate fermentation to acetate VIII: 1, 1
- acetaldehyde biosynthesis II: 1, 1
- long chain fatty acid ester synthesis (engineered): 1, 1
- pyruvate decarboxylation to acetyl CoA: 1, 1
- pyrimidine deoxyribonucleotides de novo biosynthesis I: 1, 22
- pyrimidine deoxyribonucleotides de novo biosynthesis IV: 1, 22
- ATP biosynthesis: 1, 22
- molybdenum cofactor biosynthesis: 1, 22
- NA-F0F1ATPSYN: 1, 22
- L-glutamate biosynthesis IV: 1, 1
- L-alanine degradation II (to D-lactate): 1, 2
- L-glutamate degradation I: 1, 2
- L-glutamate degradation V (via hydroxyglutarate): 1, 2
- 4-aminobutanoate degradation V: 1, 2
- ethene biosynthesis IV (engineered): 1, 2
- L-glutamate degradation XI (reductive Stickland reaction): 1, 2
- L-glutamine degradation I: 1, 2
- trans-4-hydroxy-L-proline degradation II: 1, 1
- D-arabinose degradation III: 1, 1
- D-galacturonate degradation II: 1, 1
- D-galactarate degradation II: 1, 1
- D-glucarate degradation II: 1, 1
- D-glucuronate degradation II: 1, 1
- L-lyxonate degradation: 1, 1
- oxalate degradation IV: 1, 2
- type I lipoteichoic acid biosynthesis (S. aureus): 1, 1
- UDP-beta-L-rhamnose biosynthesis: 1, 1
- glycine degradation (Stickland reaction): 1, 1
- partial TCA cycle (obligate autotrophs): 1, 1
- TCA cycle VII (acetate-producers): 1, 1
- TCA cycle VI (Helicobacter): 1, 1
- glycine biosynthesis III: 1, 2
- UDP-N-acetyl-D-galactosamine biosynthesis I: 1, 1
- teichuronic acid biosynthesis (B. subtilis 168): 1, 1
- L-asparagine biosynthesis II: 1, 1
- D-cycloserine biosynthesis: 1, 1
- L-cysteine biosynthesis VII (from S-sulfo-L-cysteine): 1, 1
- N-3-oxalyl-L-2,3-diaminopropanoate biosynthesis: 1, 1
- betanidin degradation: 1, 1
- matairesinol biosynthesis: 1, 1
- sesamin biosynthesis: 1, 1
- justicidin B biosynthesis: 1, 1
- baicalein degradation (hydrogen peroxide detoxification): 1, 1
- luteolin triglucuronide degradation: 1, 1
- L-homophenylalanine biosynthesis: 1, 2
- glycerol degradation I: 1, 1
- L-cysteine degradation III: 1, 1
- L-cysteine biosynthesis VIII (Thermococcus kodakarensis): 1, 1
- pyrimidine nucleobases salvage I: 1, 1
- glycerol degradation II: 1, 0
- L-arabinose degradation II: 1, 2
- D-galactose degradation IV: 1, 2
- arsenate detoxification V: 1, 1
- 4-amino-2-methyl-5-diphosphomethylpyrimidine biosynthesis II: 1, 2
- adenine salvage: 1, 1
- L-citrulline degradation: 1, 1
- L-ornithine degradation II (Stickland reaction): 1, 1
- PWY-8187: 1, 1
- aminopropanol phosphate biosynthesis II: 1, 2
- L-threonine degradation II: 1, 2
- UDP-beta-L-arabinose biosynthesis I (from UDP-alpha-D-xylose): 1, 1
- Rapoport-Luebering glycolytic shunt: 1, 1
- purine deoxyribonucleosides salvage: 1, 1
- myo-inositol degradation I: 1, 1
- L-histidine degradation III: 1, 1
- L-glutamate degradation IX (via 4-aminobutanoate): 1, 1
- L-glutamate degradation IV: 1, 1
- taurine biosynthesis I: 1, 1
- beta-(1,4)-mannan degradation: 1, 1
- beta-1,4-D-mannosyl-N-acetyl-D-glucosamine degradation: 1, 1
- L-lysine biosynthesis IV: 1, 1
- L-lysine degradation XI (mammalian): 1, 1
- L-lysine biosynthesis V: 1, 1
- L-lysine degradation V: 1, 1
- L-lysine degradation II (L-pipecolate pathway): 1, 1
- beta-alanine biosynthesis I: 1, 1
- N-methyl-Δ1-pyrrolinium cation biosynthesis: 1, 1
- acetaldehyde biosynthesis I: 1, 2
- 3-methylbutanol biosynthesis (engineered): 1, 2
- D-xylose degradation IV: 1, 1
- L-arabinose degradation IV: 1, 1
- D-galactonate degradation: 1, 1
- L-methionine biosynthesis I: 1, 1
- L-methionine biosynthesis II (plants): 1, 1
- homocysteine and cysteine interconversion: 1, 1
- fructose degradation: 1, 2
- D-arabinose degradation I: 1, 1
- fucose degradation: 1, 1
- coenzyme A biosynthesis II (eukaryotic): 1, 1
- L-carnitine biosynthesis: 1, 1
- L-arginine degradation II (AST pathway): 1, 1
- UDP-N,N'-diacetylbacillosamine biosynthesis: 1, 1
- CMP-diacetamido-8-epilegionaminic acid biosynthesis: 1, 1
- L-tyrosine biosynthesis II: 1, 1
- L-phenylalanine biosynthesis II: 1, 1
- L-tyrosine biosynthesis III: 1, 1
- flavin biosynthesis II (archaea): 1, 1
- L-homocysteine biosynthesis: 1, 1
- S-methyl-5-thio-alpha-D-ribose 1-phosphate degradation II: 1, 1
- S-methyl-5-thio-alpha-D-ribose 1-phosphate degradation III: 1, 1
- hydrogen oxidation II (aerobic, NAD): 1, 1
- hydrogen production II: 1, 1
- pyruvate fermentation to butanoate: 1, 1
- reductive monocarboxylic acid cycle: 1, 1
- pyruvate fermentation to acetone: 1, 1
- pyruvate fermentation to hexanol (engineered): 1, 1
- isopropanol biosynthesis (engineered): 1, 1
- PWY-8189: 1, 1
- PYR-ACCOA-FROX: 1, 1
- starch degradation IV: 1, 1
- L-selenocysteine biosynthesis I (bacteria): 1, 1
- L-selenocysteine biosynthesis II (archaea and eukaryotes): 1, 1
- queuosine biosynthesis: 1, 1
- queuosine biosynthesis III (queuosine salvage): 1, 1
- acyl-[acyl-carrier protein] thioesterase pathway: 1, 1
- oleate biosynthesis I (plants): 1, 1
- palmitoleate biosynthesis II (plants and bacteria): 1, 1
- petroselinate biosynthesis: 1, 1
- palmitate biosynthesis II (type II fatty acid synthase): 1, 1
- cis-vaccenate biosynthesis: 1, 1
- stearate biosynthesis II (bacteria and plants): 1, 1
- palmitate biosynthesis I (type I fatty acid synthase): 1, 1
- palmitoleate biosynthesis I (from (5Z)-dodec-5-enoate): 1, 1
- tetradecanoate biosynthesis (mitochondria): 1, 1
- bacterial bioluminescence: 1, 1
- mycobacterial sulfolipid biosynthesis: 1, 1
- pyrimidine deoxyribonucleotide phosphorylation: 1, 1
- tetrapyrrole biosynthesis I (from glutamate): 1, 2
- L-ascorbate biosynthesis I (L-galactose pathway): 1, 1
- D-galacturonate degradation I: 1, 2
- 4-deoxy-L-threo-hex-4-enopyranuronate degradation: 1, 2
- D-fructuronate degradation: 1, 2
- D-glucosaminate degradation: 1, 2
- 3,6-anhydro-alpha-L-galactopyranose degradation: 1, 2
- hydrogen production I: 1, 2
- NADP-RED-FD-NADH: 1, 1

Biomass reaction Bacterial Gram-positive biomass reaction: 36.5026 H2O + 0.00516549 TPP + 41.3099 ATP + 0.00516549 NAD + 0.302882 L-Glutamate + 0.302882 L-Glutamine + 0.00516549 NADP + 0.131709 L-Methionine + 0.00516549 S-Adenosyl-L-methionine + 0.25153 L-Serine + 0.00516549 CoA + 0.0434226 UTP + 0.172125 L-Aspartate + 0.31049 L-Alanine + 0.475007 Glycine + 0.0652348 GTP + 0.375631 L-Lysine + 0.172125 L-Asparagine + 0.00729432 Sulfate + 0.00516549 Riboflavin + 0.0401911 CTP + 0.0632392 L-Tryptophan + 0.204458 L-Phenylalanine + 0.128856 L-Tyrosine + 0.21682 L-Threonine + 0.0660921 L-Cysteine + 0.00516549 Tetrahydrofolate + 0.00516549 10-Formyltetrahydrofolate + 0.224428 L-Arginine + 0.403209 L-Leucine + 0.0142772 dATP + 0.0950965 L-Histidine + 0.357087 L-Valine + 0.02779 dGTP + 0.313819 L-Isoleucine + 0.00516549 FAD + 0.00516549 Heme + 0.00729432 Zn2+ + 0.00516549 Putrescine + 0.00729432 Co2+ + 0.00516549 Spermidine + 0.00729432 fe3 + 0.00729432 Ca2+ + 0.00729432 Cu2+ + 0.00729432 Fe2+ + 0.00516549 GSH + 0.186865 L-Proline + 0.00516549 ACP + 0.00729432 K+ + 0.00729432 Mg + 0.00868944 phosphatidylethanolamine dioctadecanoyl + 0.00189231 glycerol teichoic acid (n=45), linked, unsubstituted + 0.00189231 glycerol teichoic acid (n=45), linked, glucose substituted + 0.00189231 glycerol teichoic acid (n=45), linked, D-ala substituted + 0.00868944 Diisoheptadecanoylphosphatidylethanolamine + 0.00868944 Dianteisoheptadecanoylphosphatidylethanolamine + 0.00516549 Siroheme + 0.0142772 TTP + 0.02779 dCTP + 0.00729432 Cl- + 0.00729432 Mn2+ + 0.00516549 5-Methyltetrahydrofolate + 0.00516549 Pyridoxal phosphate + 0.00516549 Calomide + 0.00868944 Phosphatidylglycerol dioctadecanoyl + 0.00868944 Stearoylcardiolipin (B. subtilis) + 0.00868944 Diisoheptadecanoylphosphatidylglycerol + 0.00868944 Isoheptadecanoylcardiolipin (B. subtilis) + 0.00868944 Dianteisoheptadecanoylphosphatidylglycerol + 0.00868944 Anteisoheptadecanoylcardiolipin (B. subtilis) + 0.00189231 Bactoprenyl diphosphate + 0.00189231 tcam + 0.00189231 Peptidoglycan polymer (n subunits) + 0.00189231 Stearoyllipoteichoic acid (n=24), linked, unsubstituted + 0.00189231 Isoheptadecanoyllipoteichoic acid (n=24), linked, unsubstituted + 0.00189231 Anteisoheptadecanoyllipoteichoic acid (n=24), linked, unsubstituted + 0.00189231 Stearoyllipoteichoic acid (n=24), linked, glucose substituted + 0.00189231 Isoheptadecanoyllipoteichoic acid (n=24), linked, glucose substituted + 0.00189231 Anteisoheptadecanoyllipoteichoic acid (n=24), linked, glucose substituted + 0.00189231 Stearoyllipoteichoic acid (n=24), linked, N-acetyl-D-glucosamine + 0.00189231 Isoheptadecanoyllipoteichoic acid (n=24), linked, N-acetyl-D-glucosamine + 0.00189231 Anteisoheptadecanoyllipoteichoic acid (n=24), linked, N-acetyl-D-glucosamine + 0.00189231 Stearoyllipoteichoic acid (n=24), linked, D-alanine substituted + 0.00189231 Isoheptadecanoyllipoteichoic acid (n=24), linked, D-alanine substituted + 0.00189231 Anteisoheptadecanoyllipoteichoic acid (n=24), linked, D-alanine substituted => 41.257 H+ + 41.257 ADP + 41.2497 Phosphate + 0.285898 PPi + 0.00756924 Peptidoglycan polymer (n-1 subunits) + 0.00516549 apo-ACP + 0.00516549 Dimethylbenzimidazole + 0.00516549 Cobinamide + Biomass